One subsystem of Staphylococcus aureus subsp. aureus NCTC 8325 SEED model (ModelSEED/ProjectNotebooks), a genome-scale metabolic model of Staphylococcus aureus subsp. aureus NCTC 8325: 11 reactions and 11 genes.

1. S-Adenosyl-L-methionine:uroporphyrin-III C-methyltransferase, EC 4.99.1.4
   2 H+ + Siroheme <-> Sirohydrochlorin + Fe2+  (cytosol)
   Genes: peg.2539

2. Protoporphyrin ferro-lyase, EC 4.99.1.1
   Protoporphyrin + Fe2+ <-> Heme + 2 H+  (cytosol)
   Genes: peg.1852

3. L-glutamate-semialdehyde: NADP+, EC 1.2.1.70
   NADPH + H+ + L-Glutamyl-tRNA-Glu <-> NADP + L-Glutamate1-semialdehyde + tRNA-Glu  (cytosol)
   Genes: peg.1559

4. (S)-4-Amino-5-oxopentanoate 4,5-aminomutase, EC 5.4.3.8
   5-Aminolevulinate <-> L-Glutamate1-semialdehyde  (cytosol)
   Genes: (peg.1554) or (peg.1889)

5. Protoporphyrinogen-IX:oxygen oxidoreductase, EC 1.3.3.4
   3 O2 + 2 ProtoporphyrinogenIX <-> 6 H2O + 2 Protoporphyrin  (cytosol)
   Genes: peg.1851

6. 5-Aminolevulinate hydro-lyase(adding 5-aminolevulinate and, EC 4.2.1.24
   2 5-Aminolevulinate -> 2 H2O + H+ + Porphobilinogen  (cytosol)
   Genes: peg.1555

7. Porphobilinogen ammonia-lyase (polymerizing), EC 2.5.1.61
   H2O + 4 Porphobilinogen -> 4 NH3 + Hydroxymethylbilane  (cytosol)
   Genes: peg.1557

8. Hydroxymethylbilane hydro-lyase(cyclizing), EC 4.2.1.75
   Hydroxymethylbilane <-> H2O + UroporphyrinogenIII  (cytosol)
   Genes: peg.1556

9. Uroporphyrinogen-III carboxy-lyase, EC 4.1.1.37
   4 H+ + UroporphyrinogenIII <-> 4 CO2 + CoproporphyrinogenIII  (cytosol)
   Genes: peg.1853

10. S-Adenosyl-L-methionine:uroporphyrin-III C-methyltransferase, EC 2.1.1.107
   2 S-Adenosyl-L-methionine + UroporphyrinogenIII <-> 2 S-Adenosyl-homocysteine + 2 H+ + Precorrin 2  (cytosol)
   Genes: peg.2536

11. Uroporphyrinogen I carboxy-lyase, EC 4.1.1.37
   4 H+ + UroporphyrinogenI <-> 4 CO2 + CoproporphyrinogenI  (cytosol)
   Genes: peg.1853

Subsystem: Heme and Siroheme Biosynthesis